Selenocompound metabolism - Lactococcus lactis subsp. cremoris A76
KEGG pathway llr00450
Organism: Lactococcus lactis subsp. cremoris A76 (Prokaryotes > Bacteria > Bacilli > Lactococcus)
Projected from a reference pathway through KEGG orthologs, so not all of it need apply to this organism.
Class: Metabolism > Metabolism of other amino acids

Reactions
L-Selenocysteine => L-Alanine + Hydrogen selenide. L-Selenocysteine + Reduced acceptor <=> Hydrogen selenide + L-Alanine + Acceptor (R03599, EC 4.4.1.16). Catalysed by cysteine desulfurase / selenocysteine lyase: llh_3190.
L-Selenocysteine => L-Selenocystathionine. O-Phosphorylhomoserine + L-Selenocysteine <=> L-Selenocystathionine + Orthophosphate (R04944, EC 2.5.1.48). Catalysed by cystathionine gamma-synthase: llh_11050.
L-Selenocystathionine => Selenohomocysteine. L-Selenocystathionine + H2O <=> Selenohomocysteine + Ammonia + Pyruvate (R04941, EC 4.4.1.13). Catalysed by cysteine-S-conjugate beta-lyase: llh_8905; cysteine-S-conjugate beta-lyase: llh_11045.
Selenohomocysteine => L-Selenomethionine. Selenohomocysteine + 5-Methyltetrahydropteroyltri-L-glutamate <=> L-Selenomethionine + Tetrahydropteroyltri-L-glutamate (R09365, EC 2.1.1.14). Catalysed by 5-methyltetrahydropteroyltriglutamate--homocysteine methyltransferase: llh_6920.
L-Selenomethionine => Selenomethionyl-tRNA(Met). ATP + L-Selenomethionine + tRNA(Met) <=> AMP + Diphosphate + Selenomethionyl-tRNA(Met) (R04773, EC 6.1.1.10). Catalysed by methionyl-tRNA synthetase: llh_8850.
L-Selenocysteine => L-Selenocystathionine. O-Succinyl-L-homoserine + L-Selenocysteine <=> L-Selenocystathionine + Succinate (R04946, EC 2.5.1.48). Catalysed by cystathionine gamma-synthase: llh_11050.
Selenite => Hydrogen selenide. Hydrogen selenide + 3 NADP+ + 3 H2O <=> Selenite + 3 NADPH + 5 H+ (R03596, EC 1.8.1.9). Catalysed by thioredoxin reductase (NADPH): llh_7925.
Methylselenic acid => Methaneselenol. 2 NADPH + 2 H+ + Methylselenic acid <=> 2 NADP+ + 2 H2O + Methaneselenol (R09372, EC 1.8.1.9). Catalysed by thioredoxin reductase (NADPH): llh_7925.
